One subsystem of Lreu_LR3 (Lactobacillus_reuteri_MM41A_GEM), a genome-scale metabolic model of Limosilactobacillus reuteri: 87 reactions and 38 genes.
The model file names no subsystems; reactions are grouped by the subsystem or pathway that their identifiers have in BiGG, VMH, KEGG or MetaCyc, so a group may be only a fragment of its pathway.

- 3-oxo-cis-dodec-5-enoyl-[acyl-carrier protein] + H+ + NADPH -> (R)-3-hydroxy-cis-dodec-5-enoyl-[acyl-carrier protein] + NADP+ in the cytosol. 3-oxoacyl-[acyl-carrier-protein] reductase (n-C12:1) (EC 1.1.1.100), encoded by DKZ29_09925.
- (R)-3-hydroxy-cis-dodec-5-enoyl-[acyl-carrier protein] -> H2O + Trans-3-cis-5-dodecenoyl-[acyl-carrier protein] in the cytosol. 3-hydroxyacyl-[acyl-carrier-protein] dehydratase (n-C12:1) (EC 4.2.1.61), encoded by b0954_missing or DKZ29_09940.
- H+ + NADH + Trans-3-cis-5-dodecenoyl-[acyl-carrier protein] -> Cis-dodec-5-enoyl-[acyl-carrier protein] (n-C12:1) + NAD+ in the cytosol. Enoyl-[acyl-carrier-protein] reductase (NADH) (n-C12:1) (EC 1.3.1.9), encoded by DKZ29_09960.
- H+ + NADPH + Trans-3-cis-5-dodecenoyl-[acyl-carrier protein] -> Cis-dodec-5-enoyl-[acyl-carrier protein] (n-C12:1) + NADP+ in the cytosol. Enoyl-[acyl-carrier-protein] reductase (NADPH) (n-C12:1) (EC 1.3.1.10), encoded by DKZ29_09960.
- 3-oxo-cis-myristol-7-eoyl-[acyl-carrier protein] + H+ + NADPH -> (R)-3-hydroxy-cis-myristol-7-eoyl-[acyl-carrier protein] + NADP+ in the cytosol. 3-oxoacyl-[acyl-carrier-protein] reductase (n-C14:1) (EC 1.1.1.100), encoded by DKZ29_09925.
- (R)-3-hydroxy-cis-myristol-7-eoyl-[acyl-carrier protein] -> H2O + Trans-3-cis-7-myristoleoyl-[acyl-carrier protein] in the cytosol. 3-hydroxyacyl-[acyl-carrier-protein] dehydratase (n-C14:1) (EC 4.2.1.61), encoded by b0954_missing or DKZ29_09940.
- H+ + NADH + Trans-3-cis-7-myristoleoyl-[acyl-carrier protein] -> NAD+ + Cis-tetradec-7-enoyl-[acyl-carrier protein] (n-C14:1) in the cytosol. Enoyl-[acyl-carrier-protein] reductase (NADH) (n-C14:1) (EC 1.3.1.9), encoded by DKZ29_09960.
- H2O + Cis-tetradec-7-enoyl-[acyl-carrier protein] (n-C14:1) <-> Acyl carrier protein + H+ + tetradecenoate (n-C14:1) in the cytosol. fatty-acyl-ACP hydrolase (EC 3.1.2.14), encoded by DKZ29_02750.
- Dodecanoyl-ACP (n-C12:0ACP) + H2O <-> Acyl carrier protein + Dodecanoate + H+ in the cytosol. fatty-acyl-ACP hydrolase (EC 3.1.2.21), encoded by DKZ29_02750.
- H2O + Myristoyl-ACP (n-C14:0ACP) <-> Acyl carrier protein + H+ + tetradecanoate in the cytosol. fatty-acyl-ACP hydrolase (EC 3.1.2.14), encoded by DKZ29_02750.
- H2O + Palmitoyl-ACP (n-C16:0ACP) <-> Acyl carrier protein + H+ + Hexadecanoate (n-C16:0) in the cytosol. fatty-acyl-ACP hydrolase (EC 3.1.2.14), encoded by DKZ29_02750.
- H2O + Hexadecanoyl acyl carrier protein <-> Acyl carrier protein + H+ + hexadecenoate (n-C16:1) in the cytosol. fatty-acyl-ACP hydrolase (EC 3.1.2.14), encoded by DKZ29_02750.
- H+ + NADPH + Trans-3-cis-7-myristoleoyl-[acyl-carrier protein] -> NADP+ + Cis-tetradec-7-enoyl-[acyl-carrier protein] (n-C14:1) in the cytosol. Enoyl-[acyl-carrier-protein] reductase (NADPH) (n-C14:1) (EC 1.3.1.10), encoded by DKZ29_09960.
- 3-oxo-cis-palm-9-eoyl-[acyl-carrier protein] + H+ + NADPH -> (R)-3-hydroxy-cis-palm-9-eoyl-[acyl-carrier protein] + NADP+ in the cytosol. 3-oxoacyl-[acyl-carrier-protein] reductase (n-C16:1) (EC 1.1.1.100), encoded by DKZ29_09925.
- (R)-3-hydroxy-cis-palm-9-eoyl-[acyl-carrier protein] -> H2O + Trans-3-cis-9-palmitoleoyl-[acyl-carrier protein] in the cytosol. 3-hydroxyacyl-[acyl-carrier-protein] dehydratase (n-C16:1) (EC 4.2.1.61), encoded by b0954_missing or DKZ29_09940.
- H+ + NADH + Trans-3-cis-9-palmitoleoyl-[acyl-carrier protein] -> Hexadecanoyl acyl carrier protein + NAD+ in the cytosol. Enoyl-[acyl-carrier-protein] reductase (NADH) (n-C16:1) (EC 1.3.1.9), encoded by DKZ29_09960.
- H+ + Hexadecanoyl acyl carrier protein + Malonyl acyl carrier protein -> 3-oxo-cis-vacc-11-enoyl-[acyl-carrier protein] + Acyl carrier protein + CO2 in the cytosol. 3-oxoacyl-[acyl-carrier-protein] synthase (n-C18:1) (EC 2.3.1.179), encoded by DKZ29_09930.
- 3-oxo-cis-vacc-11-enoyl-[acyl-carrier protein] + H+ + NADPH -> (R)-3-hydroxy-cis-vacc-11-enoyl-[acyl-carrier protein] + NADP+ in the cytosol. 3-oxoacyl-[acyl-carrier-protein] reductase (n-C18:1) (EC 1.1.1.100), encoded by DKZ29_09925.
- (R)-3-hydroxy-cis-vacc-11-enoyl-[acyl-carrier protein] -> H2O + Trans-3-cis-11-vacceoyl-[acyl-carrier protein] in the cytosol. 3-hydroxyacyl-[acyl-carrier-protein] dehydratase (n-C18:1) (EC 4.2.1.61), encoded by b0954_missing or DKZ29_09940.
- H+ + NADH + Trans-3-cis-11-vacceoyl-[acyl-carrier protein] -> NAD+ + Cis Octadec 2 enoyl acyl carrier protein in the cytosol. Enoyl-[acyl-carrier-protein] reductase (NADH) (n-C18:1) (EC 1.3.1.9), encoded by DKZ29_09960.
- H+ + NADPH + Trans-3-cis-11-vacceoyl-[acyl-carrier protein] -> NADP+ + Cis Octadec 2 enoyl acyl carrier protein in the cytosol. Enoyl-[acyl-carrier-protein] reductase (NADPH) (n-C18:1) (EC 1.3.1.10), encoded by DKZ29_09960.
- H+ + NADPH + Trans-3-cis-9-palmitoleoyl-[acyl-carrier protein] -> Hexadecanoyl acyl carrier protein + NADP+ in the cytosol. Enoyl-[acyl-carrier-protein] reductase (NADPH) (n-C16:1) (EC 1.3.1.10), encoded by DKZ29_09960.
- Acetoacetyl acyl carrier protein + H+ + NADPH <-> (3R)-3-Hydroxyacyl-[acyl-carrier protein] + NADP+ in the cytosol. 3-oxoacyl-[acyl-carrier-protein] reductase (n-C4:0) (EC 1.1.1.100), encoded by DKZ29_09925.
- (3R)-3-Hydroxyacyl-[acyl-carrier protein] -> But 2 enoyl acyl carrier protein + H2O in the cytosol. 3-hydroxyacyl-[acyl-carrier-protein] dehydratase (n-C4:0) (EC 4.2.1.58), encoded by b0954_missing or DKZ29_09940.
- But 2 enoyl acyl carrier protein + H+ + NADH -> Butyryl acyl carrier protein + NAD+ in the cytosol. Enoyl-[acyl-carrier-protein] reductase (NADH) (n-C4:0) (EC 2.3.1.-), encoded by DKZ29_09960.
- Butyryl acyl carrier protein + H+ + Malonyl acyl carrier protein -> 3-Oxohexanoyl-[acyl-carrier protein] + Acyl carrier protein + CO2 in the cytosol. 3-oxoacyl-[acyl-carrier-protein] synthase (n-C6:0) (EC 2.3.1.86), encoded by DKZ29_09930 or b2323_missing.
- 3-Oxohexanoyl-[acyl-carrier protein] + H+ + NADPH <-> (R)-3-Hydroxyhexanoyl-[acyl-carrier protein] + NADP+ in the cytosol. 3-oxoacyl-[acyl-carrier-protein] reductase (n-C6:0) (EC 1.1.1.100, 2.3.1.-, 2.3.1.85, 2.3.1.86), encoded by DKZ29_09925.
- (R)-3-Hydroxyhexanoyl-[acyl-carrier protein] -> H2O + Trans-Hex-2-enoyl-[acyl-carrier protein] in the cytosol. 3-hydroxyacyl-[acyl-carrier-protein] dehydratase (n-C6:0) (EC 2.3.1.-, 2.3.1.85, 2.3.1.86, 4.2.1.58, 4.2.1.59), encoded by b0954_missing or DKZ29_09940.
- H+ + NADH + Trans-Hex-2-enoyl-[acyl-carrier protein] -> Hexanoyl acyl carrier protein + NAD+ in the cytosol. Enoyl-[acyl-carrier-protein] reductase (NADH) (n-C6:0) (EC 2.3.1.-), encoded by DKZ29_09960.
- H+ + Hexanoyl acyl carrier protein + Malonyl acyl carrier protein -> 3-Oxooctanoyl-[acyl-carrier protein] + Acyl carrier protein + CO2 in the cytosol. 3-oxoacyl-[acyl-carrier-protein] synthase (n-C8:0) (EC 2.3.1.86), encoded by b2323_missing or DKZ29_09930.
- 3-Oxooctanoyl-[acyl-carrier protein] + H+ + NADPH <-> (R)-3-Hydroxyoctanoyl-[acyl-carrier protein] + NADP+ in the cytosol. 3-oxoacyl-[acyl-carrier-protein] reductase (n-C8:0) (EC 1.1.1.100, 2.3.1.-, 2.3.1.85, 2.3.1.86), encoded by DKZ29_09925.
- (R)-3-Hydroxyoctanoyl-[acyl-carrier protein] -> H2O + Trans-Oct-2-enoyl-[acyl-carrier protein] in the cytosol. 3-hydroxyacyl-[acyl-carrier-protein] dehydratase (n-C8:0) (EC 2.3.1.-, 2.3.1.85, 2.3.1.86, 4.2.1.58, 4.2.1.59, 4.2.1.61), encoded by b0954_missing or DKZ29_09940.
- H+ + NADH + Trans-Oct-2-enoyl-[acyl-carrier protein] -> NAD+ + Octanoyl acyl carrier protein in the cytosol. Enoyl-[acyl-carrier-protein] reductase (NADH) (n-C8:0) (EC 2.3.1.-), encoded by DKZ29_09960.
- H+ + Malonyl acyl carrier protein + Octanoyl acyl carrier protein -> 3-Oxodecanoyl-[acyl-carrier protein] + Acyl carrier protein + CO2 in the cytosol. 3-oxoacyl-[acyl-carrier-protein] synthase (n-C10:0) (EC 2.3.1.86), encoded by b2323_missing or DKZ29_09930.
- 3-Oxodecanoyl-[acyl-carrier protein] + H+ + NADPH <-> (R)-3-Hydroxydecanoyl-[acyl-carrier protein] + NADP+ in the cytosol. 3-oxoacyl-[acyl-carrier-protein] reductase (n-C10:0) (EC 1.1.1.100, 2.3.1.-, 2.3.1.85, 2.3.1.86), encoded by DKZ29_09925.
- (R)-3-Hydroxydecanoyl-[acyl-carrier protein] -> H2O + Trans-Dec-2-enoyl-[acyl-carrier protein] in the cytosol. 3-hydroxyacyl-[acyl-carrier-protein] dehydratase (n-C10:0) (EC 2.3.1.-, 2.3.1.85, 2.3.1.86, 4.2.1.58, 4.2.1.59, 4.2.1.60, 4.2.1.61), encoded by b0954_missing or DKZ29_09940.
- H+ + NADH + Trans-Dec-2-enoyl-[acyl-carrier protein] -> Decanoyl-ACP (n-C10:0ACP) + NAD+ in the cytosol. Enoyl-[acyl-carrier-protein] reductase (NADH) (n-C10:0) (EC 2.3.1.-), encoded by DKZ29_09960.
- Decanoyl-ACP (n-C10:0ACP) + H+ + Malonyl acyl carrier protein -> 3-Oxododecanoyl-[acyl-carrier protein] + Acyl carrier protein + CO2 in the cytosol. 3-oxoacyl-[acyl-carrier-protein] synthase (n-C12:0) (EC 2.3.1.86), encoded by DKZ29_09930 or b2323_missing.
- 3-Oxododecanoyl-[acyl-carrier protein] + H+ + NADPH <-> (R)-3-Hydroxydodecanoyl-[acyl-carrier protein] + NADP+ in the cytosol. 3-oxoacyl-[acyl-carrier-protein] reductase (n-C12:0) (EC 1.1.1.100, 2.3.1.-, 2.3.1.85, 2.3.1.86), encoded by DKZ29_09925.
- (R)-3-Hydroxydodecanoyl-[acyl-carrier protein] -> H2O + Trans-Dodec-2-enoyl-[acyl-carrier protein] in the cytosol. 3-hydroxyacyl-[acyl-carrier-protein] dehydratase (n-C12:0) (EC 2.3.1.-, 2.3.1.85, 2.3.1.86, 4.2.1.58, 4.2.1.59, 4.2.1.60, 4.2.1.61), encoded by DKZ29_09940 or b0954_missing.
- H+ + NADH + Trans-Dodec-2-enoyl-[acyl-carrier protein] -> Dodecanoyl-ACP (n-C12:0ACP) + NAD+ in the cytosol. Enoyl-[acyl-carrier-protein] reductase (NADH) (n-C12:0) (EC 2.3.1.-), encoded by DKZ29_09960.
- Dodecanoyl-ACP (n-C12:0ACP) + H+ + Malonyl acyl carrier protein -> 3-Oxotetradecanoyl-[acyl-carrier protein] + Acyl carrier protein + CO2 in the cytosol. 3-oxoacyl-[acyl-carrier-protein] synthase (n-C14:0) (EC 2.3.1.86), encoded by b2323_missing or DKZ29_09930.
- 3-Oxotetradecanoyl-[acyl-carrier protein] + H+ + NADPH <-> (R)-3-Hydroxytetradecanoyl-[acyl-carrier protein] + NADP+ in the cytosol. 3-oxoacyl-[acyl-carrier-protein] reductase (n-C14:0) (EC 1.1.1.100, 2.3.1.-, 2.3.1.85, 2.3.1.86), encoded by DKZ29_09925.
- (R)-3-Hydroxytetradecanoyl-[acyl-carrier protein] -> H2O + Trans-Tetradec-2-enoyl-[acyl-carrier protein] in the cytosol. 3-hydroxyacyl-[acyl-carrier-protein] dehydratase (n-C14:0) (EC 2.3.1.-, 2.3.1.85, 2.3.1.86, 4.2.1.59, 4.2.1.61), encoded by b0954_missing or DKZ29_09940.
- H+ + NADH + Trans-Tetradec-2-enoyl-[acyl-carrier protein] -> Myristoyl-ACP (n-C14:0ACP) + NAD+ in the cytosol. Enoyl-[acyl-carrier-protein] reductase (NADH) (n-C14:0) (EC 2.3.1.-), encoded by DKZ29_09960.
- H+ + Malonyl acyl carrier protein + Myristoyl-ACP (n-C14:0ACP) -> 3-Oxohexadecanoyl-[acyl-carrier protein] + Acyl carrier protein + CO2 in the cytosol. 3-oxoacyl-[acyl-carrier-protein] synthase (n-C16:0) (EC 2.3.1.86), encoded by b2323_missing or DKZ29_09930.
- 3-Oxohexadecanoyl-[acyl-carrier protein] + H+ + NADPH <-> R-3-hydroxypalmitoyl-[acyl-carrier protein] + NADP+ in the cytosol. 3-oxoacyl-[acyl-carrier-protein] reductase (n-C16:0) (EC 1.1.1.100, 2.3.1.-, 2.3.1.85, 2.3.1.86), encoded by DKZ29_09925.
- R-3-hydroxypalmitoyl-[acyl-carrier protein] -> H2O + Trans-Hexadec-2-enoyl-[acyl-carrier protein] in the cytosol. 3-hydroxyacyl-[acyl-carrier-protein] dehydratase (n-C16:0) (EC 2.3.1.-, 2.3.1.85, 2.3.1.86, 4.2.1.59, 4.2.1.61), encoded by b0954_missing or DKZ29_09940.
- H+ + NADH + Trans-Hexadec-2-enoyl-[acyl-carrier protein] -> NAD+ + Palmitoyl-ACP (n-C16:0ACP) in the cytosol. Enoyl-[acyl-carrier-protein] reductase (NADH) (n-C16:0) (EC 1.3.1.9), encoded by DKZ29_09960.
- H+ + Malonyl acyl carrier protein + Palmitoyl-ACP (n-C16:0ACP) -> 3-Oxooctadecanoyl-[acyl-carrier protein] + Acyl carrier protein + CO2 in the cytosol. 3-oxoacyl-[acyl-carrier-protein] synthase (n-C18:0) (EC 2.3.1.41), encoded by DKZ29_09930 or b2323_missing.
- 3-Oxooctadecanoyl-[acyl-carrier protein] + H+ + NADPH <-> (R)-3-Hydroxyoctadecanoyl-[acyl-carrier protein] + NADP+ in the cytosol. 3-oxoacyl-[acyl-carrier-protein] reductase (n-C18:0) (EC 1.1.1.100), encoded by DKZ29_09925.
- (R)-3-Hydroxyoctadecanoyl-[acyl-carrier protein] -> H2O + Trans-octadec-2-enoyl-[acyl-carrier protein] in the cytosol. 3-hydroxyacyl-[acyl-carrier-protein] dehydratase (n-C18:0) (EC 2.3.1.-, 4.2.1.-, 4.2.1.61), encoded by b0954_missing or DKZ29_09940.
- H+ + NADH + Trans-octadec-2-enoyl-[acyl-carrier protein] -> NAD+ + Octadecanoyl-ACP (n-C18:0ACP) in the cytosol. Enoyl-[acyl-carrier-protein] reductase (NADH) (n-C18:0) (EC 1.3.1.9), encoded by DKZ29_09960.
- H+ + NADPH + Trans-octadec-2-enoyl-[acyl-carrier protein] -> NADP+ + Octadecanoyl-ACP (n-C18:0ACP) in the cytosol. Enoyl-[acyl-carrier-protein] reductase (NADPH) (n-C18:0) (EC 1.3.1.10), encoded by DKZ29_09960.
- H+ + NADPH + Trans-Hexadec-2-enoyl-[acyl-carrier protein] -> NADP+ + Palmitoyl-ACP (n-C16:0ACP) in the cytosol. Enoyl-[acyl-carrier-protein] reductase (NADPH) (n-C16:0) (EC 1.3.1.10), encoded by DKZ29_09960.
- H+ + NADPH + Trans-Tetradec-2-enoyl-[acyl-carrier protein] -> Myristoyl-ACP (n-C14:0ACP) + NADP+ in the cytosol. Enoyl-[acyl-carrier-protein] reductase (NADPH) (n-C14:0) (EC 2.3.1.86), encoded by DKZ29_09960.
- H+ + NADPH + Trans-Dodec-2-enoyl-[acyl-carrier protein] -> Dodecanoyl-ACP (n-C12:0ACP) + NADP+ in the cytosol. Enoyl-[acyl-carrier-protein] reductase (NADPH) (n-C12:0) (EC 2.3.1.86), encoded by DKZ29_09960.
- H+ + NADPH + Trans-Dec-2-enoyl-[acyl-carrier protein] -> Decanoyl-ACP (n-C10:0ACP) + NADP+ in the cytosol. Enoyl-[acyl-carrier-protein] reductase (NADPH) (n-C10:0) (EC 2.3.1.86), encoded by DKZ29_09960.
- H+ + NADPH + Trans-Oct-2-enoyl-[acyl-carrier protein] -> NADP+ + Octanoyl acyl carrier protein in the cytosol. Enoyl-[acyl-carrier-protein] reductase (NADPH) (n-C8:0) (EC 2.3.1.86), encoded by DKZ29_09960.
- H+ + NADPH + Trans-Hex-2-enoyl-[acyl-carrier protein] -> Hexanoyl acyl carrier protein + NADP+ in the cytosol. Enoyl-[acyl-carrier-protein] reductase (NADPH) (n-C6:0) (EC 2.3.1.86), encoded by DKZ29_09960.
- But 2 enoyl acyl carrier protein + H+ + NADPH -> Butyryl acyl carrier protein + NADP+ in the cytosol. Enoyl-[acyl-carrier-protein] reductase (NADPH) (n-C4:0) (EC 2.3.1.86), encoded by DKZ29_09960.
- 2 D-Alanine + ATP <-> ADP + D-Alanyl-D-alanine + H+ + Phosphate in the cytosol. D-alanine-D-alanine ligase (reversible) (EC 6.3.2.4), encoded by DKZ29_08915 or b0092_missing.
- D-Alanyl-D-alanine + ATP + UDP-N-acetylmuramoyl-L-alanyl-D-gamma-glutamyl-meso-2,6-diaminopimelate -> ADP + H+ + Phosphate + UDP-N-acetylmuramoyl-L-alanyl-D-glutamyl-meso-2,6-diaminopimeloyl-D-alanyl-D-alanine in the cytosol. UDP-N-acetylmuramoyl-L-alanyl-D-glutamyl-meso-2,6-diaminopimeloyl-D-alanyl-D-alanine synthetase (EC 6.3.2.10), encoded by DKZ29_10505.
- Undecaprenyl phosphate + UDP-N-acetylmuramoyl-L-alanyl-D-glutamyl-meso-2,6-diaminopimeloyl-D-alanyl-D-alanine -> Undecaprenyl-diphospho-N-acetylmuramoyl-L-alanyl-D-glutamyl-meso-2,6-diaminopimeloyl-D-alanyl-D-alanine + UMP in the cytosol. Phospho-N-acetylmuramoyl-pentapeptide-transferase (meso-2,6-diaminopimelate) (EC 2.7.8.13), encoded by DKZ29_00065.
- UDP-N-acetyl-D-glucosamine + Undecaprenyl-diphospho-N-acetylmuramoyl-L-alanyl-D-glutamyl-meso-2,6-diaminopimeloyl-D-alanyl-D-alanine -> H+ + Undecaprenyl-diphospho-N-acetylmuramoyl-(N-acetylglucosamine)-L-ala-D-glu-meso-2,6-diaminopimeloyl-D-ala-D-ala + UDP in the cytosol. UDP-N-acetylglucosamine-N-acetylmuramyl-(pentapeptide)pyrophosphoryl-undecaprenol N-acetylglucosamine transferase (EC 2.4.1.227), encoded by DKZ29_00075.
- Undecaprenyl phosphate + UDPglucose <-> Undecaprenol-diphosphate-glucose + UMP in the cytosol. Undecaprenyl-phosphate glucose phosphotransferase, encoded by DKZ29_10055.
- Acetyl-CoA + D-Glucosamine 1-phosphate -> N-Acetyl-D-glucosamine 1-phosphate + CoA + H+ in the cytosol. Glucosamine-1-phosphate N-acetyltransferase (EC 2.3.1.157, 2.3.1.4), encoded by DKZ29_04895.
- N-Acetyl-D-glucosamine 1-phosphate + H+ + UTP -> Diphosphate + UDP-N-acetyl-D-glucosamine in the cytosol. UDP-N-acetylglucosamine diphosphorylase (EC 2.7.7.23), encoded by DKZ29_04895.
- Poly-?-1,6-N-acetyl-D-glucosamine + UDP <-> UDP-N-acetyl-D-glucosamine in the cytosol. Poly-?-1,6-N-acetyl-D-glucosamine synthase, encoded by b1021_missing and DKZ29_08815.
- UDP-N-acetyl-D-glucosamine <-> UDP-N-acetyl-D-mannosamine in the cytosol. UDP-N-acetylglucosamine 2-epimerase (EC 5.1.3.14), encoded by DKZ29_02630 or DKZ29_01555.
- Phosphoenolpyruvate + UDP-N-acetyl-D-glucosamine -> Phosphate + UDP-N-acetyl-3-O-(1-carboxyvinyl)-D-glucosamine in the cytosol. UDP-N-acetylglucosamine 1-carboxyvinyltransferase (EC 2.5.1.7), encoded by DKZ29_11420 or DKZ29_11100.
- H+ + NADPH + UDP-N-acetyl-3-O-(1-carboxyvinyl)-D-glucosamine -> NADP+ + UDP-N-acetylmuramate in the cytosol. UDP-N-acetylenolpyruvoylglucosamine reductase (EC 1.3.1.98), encoded by DKZ29_08410.
- L-Alanine + ATP + UDP-N-acetylmuramate -> ADP + H+ + Phosphate + UDP-N-acetylmuramoyl-L-alanine in the cytosol. UDP-N-acetylmuramoyl-L-alanine synthetase (EC 6.3.2.8), encoded by DKZ29_02040.
- ATP + D-Glutamate + UDP-N-acetylmuramoyl-L-alanine -> ADP + H+ + Phosphate + UDP-N-acetylmuramoyl-L-alanyl-D-glutamate in the cytosol. UDP-N-acetylmuramoyl-L-alanyl-D-glutamate synthetase (EC 6.3.2.9), encoded by DKZ29_00070.
- Meso-2,6-Diaminoheptanedioate + ATP + UDP-N-acetylmuramoyl-L-alanyl-D-glutamate -> ADP + H+ + Phosphate + UDP-N-acetylmuramoyl-L-alanyl-D-gamma-glutamyl-meso-2,6-diaminopimelate in the cytosol. UDP-N-acetylmuramoyl-L-alanyl-D-glutamyl-meso-2,6-diaminopimelate synthetase (EC 6.3.2.13), encoded by DKZ29_08790 or DKZ29_06575.
- DTTP + D-Glucose 1-phosphate + H+ -> dTDPglucose + Diphosphate in the cytosol. glucose-1-phosphate thymidylyltransferase, encoded by DKZ29_10040.
- dTDPglucose -> DTDP-4-dehydro-6-deoxy-D-glucose + H2O in the cytosol. DTDPglucose 4 6 dehydratase, encoded by LLMG_RS01105_missing.
- DTDP-4-dehydro-6-deoxy-D-glucose <-> DTDP-4-dehydro-6-deoxy-L-mannose in the cytosol. DTDP-4-dehydrorhamnose 3,5-epimerase (EC 5.1.3.13), encoded by LLMG_RS01095_missing.
- dTDP 6 deoxy L mannose [default] + NADP+ [cytosol] <-> DTDP-4-dehydro-6-deoxy-L-mannose [cytosol] + H+ [cytosol] + NADPH [cytosol]. DTDP 4 dehydrorhamnose reductase (EC 1.1.1.133), encoded by LLMG_RS01110_missing.
- D-Glucose 1-phosphate + H+ + UTP <-> Diphosphate + UDPglucose in the cytosol. UTP-glucose-1-phosphate uridylyltransferase (irreversible) (EC 2.7.7.64, 2.7.7.9), encoded by DKZ29_02935.
- D-Fructose 6-phosphate + L-Glutamine -> D-Glucosamine 6-phosphate + L-Glutamate in the cytosol. Glutamine-fructose-6-phosphate transaminase (EC 2.6.1.16), encoded by DKZ29_08445.
- D-Glucosamine 1-phosphate <-> D-Glucosamine 6-phosphate in the cytosol. Phosphoglucosamine mutase (EC 5.4.2.10), encoded by DKZ29_08440.
- D-Glutamate <-> L-Glutamate in the cytosol. Glutamate racemase (EC 5.1.1.3), encoded by DKZ29_04105.
- H2O + 1D-myo-Inositol 1-phosphate -> Myo-Inositol + Phosphate in the cytosol. Myo-inositol 1-phosphatase (EC 3.1.3.25), encoded by DKZ29_00300 or DKZ29_08580.
- H2O + Undecaprenyl diphosphate -> H+ + Phosphate + Undecaprenyl phosphate in the cytosol. Undecaprenyl-diphosphatase, no gene assigned.
- UDPgalactose -> UDP-D-galacto-1,4-furanose in the cytosol. UDPgalactopyranose mutase (EC 5.4.99.9), encoded by DKZ29_10050 or lp_1219_missing.
- H2O + Isoprimeverose -> D-Glucose + D-Xylose in the cytosol. ?-D-xyloside xylohydrolase, encoded by DKZ29_10690.

Genes: b0954_missing, DKZ29_09940, DKZ29_09925, b2323_missing, DKZ29_09930, DKZ29_08915, b0092_missing, DKZ29_09960, DKZ29_02750, DKZ29_04895, DKZ29_10040, DKZ29_02935, DKZ29_08445, DKZ29_04105, DKZ29_00300, DKZ29_08580, DKZ29_00065, DKZ29_08440, b1021_missing, DKZ29_08815, LLMG_RS01095_missing, LLMG_RS01110_missing, LLMG_RS01105_missing, DKZ29_08790, DKZ29_06575, DKZ29_02630, DKZ29_01555, DKZ29_11420, DKZ29_11100, DKZ29_00075, DKZ29_00070, DKZ29_02040, DKZ29_08410, DKZ29_10050, lp_1219_missing, DKZ29_10055, DKZ29_10505, DKZ29_10690

Subsystem: Cell Envelope Biosynthesis